Path2Models BMID000000141146: Folate biosynthesis
Organism: Mycoplasma fermentans (strain JER)
2 reactions.
The model assigns no subsystems; reactions are grouped by the KEGG pathway of their KEGG reaction, so a group may be only a fragment of its pathway. Arrows are two-way because the pipeline did not curate directions.

reaction | equation | compartment | EC | gene rule | PMID
MNXR32670_i: 7,8-dihydropteroate:L-glutamate ligase (ADP-forming) | H(+) + dihydrofolate(2-) + ADP + phosphate ⇌ ATP + L-glutamate + 7,8-dihydropteroate | intracellular | 6.3.2.12, 6.3.2.17 | - | -
MNXR1561_i: 5,6,7,8-tetrahydrofolate:NADP+ oxidoreductase | H(+) + dihydrofolate(2-) + NADPH ⇌ NADP(+) + (6S)-5,6,7,8-tetrahydrofolate | intracellular | 1.5.1.3 | - | -